Tryptophan metabolism in Firmicutes bacterium CAG:94 (metagenomic species pangenome msp_0467)
Subsystem of Gut microbiome atlas model msp_0467, a genome-scale metabolic model of Firmicutes bacterium CAG:94 (metagenomic species pangenome msp_0467). It holds 4 reactions.
The model file names no subsystems; reactions are grouped by the subsystem or pathway that their identifiers have in BiGG, VMH, KEGG or MetaCyc, so a group may be only a fragment of its pathway.

1. N-Formylanthranilate amidohydrolase, EC 3.5.1.9
   H2O + Formylanthranilate ⇌ Formate + H+ + Anthranilate  (cytosol)

2. N-Formyl-L-kynurenine amidohydrolase, EC 3.5.1.9
   H2O + N-Formylkynurenine ⇌ Formate + H+ + L-Kynurenine  (cytosol)

3. Aryl-formylamine amidohydrolase, EC 3.5.1.9
   H2O + 5-Hydroxy-N-formylkynurenine ⇌ Formate + H+ + 5-Hydroxykynurenine  (cytosol)

4. Indole-3-acetamide amidohydrolase, EC 3.5.1.4
   H2O + Indole-3-acetamide → NH3 + Indoleacetate  (cytosol)